SRR9206028.asm1 (Gibbons-Lab/2021_microbiome_course_data): Alternate Carbon, Levulinate Metabolism
Organism: an organism or community that the file does not name
7 reactions and 2 genes.
The model file names no subsystems; reactions are grouped by the subsystem or pathway that their identifiers have in BiGG, VMH, KEGG or MetaCyc, so a group may be only a fragment of its pathway.

1. Levulinate CoA ligase (LEVUACOAL)
   4 Oxopentanoate + ATP + CoA -> 4 Oxopentanoyl CoA + AMP + Diphosphate  (cytosol)
   Genes: k141_18_421

2. 4 Oxopentanoyl CoA 4 dehydrogenase (NAD) (4OXPTCOADHx)
   4 Oxopentanoyl CoA + H+ + NADH -> 4 Hydroxypentanoyl CoA + NAD+  (cytosol)
   Genes: k141_47_89

3. 4 Hydroxypentanoyl CoA kinase (4HPTNCOAK)
   4 Hydroxypentanoyl CoA + ATP -> 4 Phosphooxypentanoyl CoA + ADP + H+  (cytosol)

4. 4 (Phosphooxy pentanoyl CoA mutase (4POPCOAM)
   4 Phosphooxypentanoyl CoA -> 3 Pentenoyl CoA + Phosphate  (cytosol)

5. 4 (Phosphooxy pentanoyl CoA mutase (4POPCOAM2)
   3 Pentenoyl CoA <-> 2 Pentenoyl CoA  (cytosol)

6. 4 (Phosphooxy pentanoyl CoA mutase (4POPCOAM3)
   2 Pentenoyl CoA + H2O -> 3-Hydroxypentoyl-CoA  (cytosol)

7. 4 Oxopentanoyl CoA 4 dehydrogenase (NADP) (4OXPTCOADHy)
   4 Oxopentanoyl CoA + H+ + NADPH -> 4 Hydroxypentanoyl CoA + NADP+  (cytosol)
   Genes: k141_47_89